One subsystem of SRR9205619.asm1 (Gibbons-Lab/2021_microbiome_course_data), a genome-scale metabolic model of an organism or community that the file does not name: 5 reactions and 5 genes.
The model file names no subsystems; reactions are grouped by the subsystem or pathway that their identifiers have in BiGG, VMH, KEGG or MetaCyc, so a group may be only a fragment of its pathway.

- Adenosine 5'-phosphosulfate + Reduced thioredoxin → AMP + 2 H+ + Sulfite + Oxidized thioredoxin in the cytosol. Adenosine 5'-phosphosulfate reductase; (EC 1.8.4.10), encoded by k141_1589_4 or k141_2218_1 or k141_2494_3.
- Adenosine 5'-phosphosulfate + Glutaredoxin (reduced) → AMP + Glutaredoxin (oxidized) + 2 H+ + Sulfite in the cytosol. Adenosine 5  phosphosulfate reductase, encoded by k141_2013_3.
- Reduced FMN + O2 + Pentanesulfonate → FMN C17H19N4O9P + H2O + H+ + Pentanal + Sulfite in the cytosol. FMNH2 dependent monooxygenase  pentanesulfonate, encoded by k141_674_1.
- Reduced FMN + O2 + Taurine → Aminoacetaldehyde + FMN C17H19N4O9P + H2O + H+ + Sulfite in the cytosol. FMNH2 dependent monooxygenase, encoded by k141_674_1.
- Aminoacetaldehyde + H2O + NAD+ ⇌ Glycine + 2 H+ + NADH in the cytosol. Aminoacetaldehyde oxidation, no gene assigned.

Genes: k141_1589_4, k141_2218_1, k141_2494_3, k141_2013_3, k141_674_1

Subsystem: Sulfur metabolism